Folate transport and metabolism - Selenomonas sp. TAMA-11512
KEGG pathway selm04981
Organism: Selenomonas sp. TAMA-11512 (Prokaryotes > Bacteria > other Bacillota > Selenomonas)
Derived from the reference map by orthology, which does not show that the pathway is active here.
Only part of this genome's gene assignments is listed here.
Class: Organismal Systems > Digestive system

[Genes]
mmuM (TAMA11512_08370): (GenBank) homocysteine S-methyltransferase [K00547; EC 2.1.1.10]
TAMA11512_00300: homocysteine S-methyltransferase family protein [K00548; EC 2.1.1.13]
TAMA11512_01570: serine hydroxymethyltransferase [K00600; EC 2.1.2.1]
TAMA11512_12040: hypothetical protein [K01934; EC 6.3.3.2]
